One subsystem of 35814.53 (emmamglass/ProbioticsAndWomensHealth), a genome-scale metabolic model of Bordetella holmesii: 19 reactions and 23 genes.
The model file names no subsystems; reactions are grouped by the subsystem or pathway that their identifiers have in BiGG, VMH, KEGG or MetaCyc, so a group may be only a fragment of its pathway.
Identifiers like salx:SALLE_v1c03860 are KEGG genes, often of other species, which seem to stand in for this genome's matching genes.

1. Phosphoglucomutase, EC 5.4.2.2, 5.4.2.7
   Ribose 1-phosphate ⇌ alpha-D-Ribose 5-phosphate  (cytosol)
   Genes: salx:SALLE_v1c03860 or bhm:D558_0466

2. Transketolase, EC 2.2.1.1
   D-Xylulose5-phosphate + alpha-D-Ribose 5-phosphate ⇌ Glyceraldehyde3-phosphate + Sedoheptulose7-phosphate  (cytosol)
   Genes: bho:D560_3039 or apv:Apar_0129

3. D-Fructose 6-phosphate:D-glyceraldehyde-3-phosphate glycolaldehyde transferase, EC 2.2.1.1
   D-Xylulose5-phosphate + D-Erythrose4-phosphate ⇌ 6-O-phosphonato-beta-D-fructofuranose + Glyceraldehyde3-phosphate  (cytosol)
   Genes: bho:D560_3039 or apv:Apar_0129

4. 2-Deoxy-D-Ribose-5-Phosphate Acetaldehyde-Lyase (D-Glyceraldehyde-3-Phosphate-Forming), EC 4.1.2.4
   deoxyribose-5-phosphate ⇌ Acetaldehyde + Glyceraldehyde3-phosphate  (cytosol)
   Genes: tid:Thein_0176

5. Transaldolase, EC 2.2.1.2
   Glyceraldehyde3-phosphate + Sedoheptulose7-phosphate ⇌ D-fructose-6-phosphate + D-Erythrose4-phosphate  (cytosol)
   Genes: bho:D560_3110

6. D-glucose:ubiquinone oxidoreductase, EC 1.1.5.2
   ALPHA-D-GLUCOSE + Q ⇌ Gluconolactone + QH2  (cytosol)
   Genes: hma:pNG7073 or bho:D560_2070

7. beta-D-Glucose:NADP+ 1-oxoreductase, EC 1.1.1.119, 1.1.1.47
   beta-D-Glucose + NADP ⇌ NADPH + H+ + Gluconolactone  (cytosol)
   Genes: azr:CJ010_15945 or bam:Bamb_6448

8. beta-D-Glucose:NAD+ 1-oxoreductase, EC 1.1.1.118, 1.1.1.47
   NAD + beta-D-Glucose ⇌ NADH + H+ + Gluconolactone  (cytosol)
   Genes: azr:CJ010_15945 or bam:Bamb_6448

9. D-Glucono-1,5-lactone lactonohydrolase, EC 3.1.1.17
   H2O + Gluconolactone ⇌ GLCN + H+  (cytosol)
   Genes: aaa:Acav_4662

10. D-Gluconate:(acceptor) 2-oxidoreductase, EC 1.1.99.3
   GLCN + FAD ⇌ 2-Dehydro-D-gluconate + FADH2  (cytosol)
   Genes: bho:D560_2709 or bhm:D558_2690

11. Gluconokinase, EC 2.7.1.12
   ATP + GLCN ⇌ 6-Phospho-D-gluconate + ADP + H+  (cytosol)
   Genes: pbm:CL52_09380

12. Phosphogluconate Dehydrogenase (Decarboxylating), EC 1.1.1.351, 1.1.1.44
   NADP + 6-Phospho-D-gluconate ⇌ NADPH + CO2 + D-Ribulose5-phosphate  (cytosol)
   Genes: mkr:MKOR_00050

13. Erythrose-4-Phosphate Epimerase, EC 5.1.3.1
   D-Ribulose5-phosphate ⇌ D-Xylulose5-phosphate  (cytosol)
   Genes: bho:D560_1730

14. 5-phosphoribose isomerase, EC 5.3.1.6
   ribose-5-phosphate ⇌ D-Ribulose5-phosphate  (cytosol)
   Genes: pcay:FRD00_24375 or bho:D560_2559

15. Ribokinase, EC 2.7.1.15
   D-Ribose + ATP ⇌ ADP + H+ + ribose-5-phosphate  (cytosol)
   Genes: pvg:CRN77_11395

16. 5-phosphoribose pyrophosphorylase, EC 2.7.6.1
   ATP + ribose-5-phosphate ⇌ AMP + H+ + PRPP  (cytosol)
   Genes: btrm:SAMEA390648701829

17. Deoxyribokinase, EC 2.7.1.15
   deoxyribose-5-phosphate + ADP + H+ ⇌ Thyminose + ATP  (cytosol)
   Genes: pvg:CRN77_11395

18. ATP:(R)-glycerate 2-phosphotransferase, EC 2.7.1.-, 2.7.1.165, 2.7.1.31
   ATP + Glycerate ⇌ 2-Phospho-D-glycerate + ADP + H+  (cytosol)
   Genes: tni:TVNIR_3182 or bhm:D558_1030

19. ATP:2-dehydro-3-deoxy-D-gluconate 6-phosphotransferase, EC 2.7.1.45
   ATP + 2-keto-3-deoxygluconate ⇌ 2-Dehydro-3-deoxy-D-galactonate 6-phosphate + ADP + H+  (cytosol)
   Genes: llp:GH975_03455

Subsystem: Pentose phosphate pathway